A KEGG organism pathway
Organism: Oncorhynchus mykiss (rainbow trout) (Eukaryotes > Animals > Fishes > other Teleostei)
Derived from the reference map by orthology, which does not show that the pathway is active here.

## Reaction sequence 1
(1) Glycine => 5-Aminolevulinate. Succinyl-CoA + Glycine <=> 5-Aminolevulinate + CoA + CO2 (R00830, EC 2.3.1.37). Catalysed by 5-aminolevulinate synthase: 110492405, 110494837, 110528663, alas2 (110532218).
(2) 5-Aminolevulinate => Porphobilinogen. 2 5-Aminolevulinate <=> Porphobilinogen + 2 H2O (R00036, EC 4.2.1.24). Catalysed by porphobilinogen synthase: 110509774, alad (110523566).
(3) Porphobilinogen => Hydroxymethylbilane. 4 Porphobilinogen + H2O <=> Hydroxymethylbilane + 4 Ammonia (R00084, EC 2.5.1.61). Catalysed by hydroxymethylbilane synthase: hmbsb (110503548), 110507390, hmbsa (110534248).
(4) Hydroxymethylbilane => Uroporphyrinogen III. Hydroxymethylbilane <=> Uroporphyrinogen III + H2O (R03165, EC 4.2.1.75). Catalysed by uroporphyrinogen-III synthase: uros (110515215), 110515885.
(5) Uroporphyrinogen III => Coproporphyrinogen III. Uroporphyrinogen III <=> Coproporphyrinogen III + 4 CO2 (R03197, EC 4.1.1.37). Catalysed by uroporphyrinogen decarboxylase: 110508716, 110530331.
(6) Coproporphyrinogen III => Protoporphyrinogen IX. Coproporphyrinogen III + Oxygen <=> Protoporphyrinogen IX + 2 CO2 + 2 H2O (R03220, EC 1.3.3.3). Catalysed by coproporphyrinogen III oxidase: 110524036, cpox (110534779).
(7) Protoporphyrinogen IX => Protoporphyrin. Protoporphyrinogen IX + 3 Oxygen <=> Protoporphyrin + 3 Hydrogen peroxide (R03222, EC 1.3.3.4). Catalysed by protoporphyrinogen/coproporphyrinogen III oxidase: ppox (110512261), 110538776.
(8) Protoporphyrin => Heme. Protoporphyrin + Fe2+ <=> Heme + 2 H+ (R00310, EC 4.98.1.1). Catalysed by protoporphyrin/coproporphyrin ferrochelatase: fech (110523120).

## Reaction sequence 2
(1) L-Tryptophan => L-Formylkynurenine. L-Tryptophan + Oxygen <=> L-Formylkynurenine (R00678, EC 1.13.11.11, 1.13.11.52). Catalysed by tryptophan 2,3-dioxygenase: tdo2a (110488929), 110505124; indoleamine 2,3-dioxygenase: 110525639, 110529307, ido1 (110536009).
(2) L-Formylkynurenine => L-Kynurenine. L-Formylkynurenine + H2O <=> Formate + L-Kynurenine (R01959, EC 3.5.1.9). Catalysed by arylformamidase: afmid (110485515), 110495055.
(3) L-Kynurenine => 3-Hydroxy-L-kynurenine. L-Kynurenine + Oxygen + NADPH + H+ <=> 3-Hydroxy-L-kynurenine + NADP+ + H2O (R01960, EC 1.14.13.9). Catalysed by kynurenine 3-monooxygenase: kmo (110502303), 110532536.
(4) 3-Hydroxy-L-kynurenine => 3-Hydroxyanthranilate. 3-Hydroxy-L-kynurenine + H2O <=> 3-Hydroxyanthranilate + L-Alanine (R02668, EC 3.7.1.3). Catalysed by kynureninase: kynu (110495926).
(5) 3-Hydroxyanthranilate => 2-Amino-3-carboxymuconate semialdehyde. 3-Hydroxyanthranilate + Oxygen <=> 2-Amino-3-carboxymuconate semialdehyde (R02665, EC 1.13.11.6). Catalysed by 3-hydroxyanthranilate 3,4-dioxygenase: haao (110502338).
(6) 2-Amino-3-carboxymuconate semialdehyde => Quinolinate. Quinolinate + H2O <=> 2-Amino-3-carboxymuconate semialdehyde (R04293). Non-enzymatic.
(7) Quinolinate => Nicotinate D-ribonucleotide. Nicotinate D-ribonucleotide + Diphosphate + CO2 <=> Quinolinate + 5-Phospho-alpha-D-ribose 1-diphosphate (R03348, EC 2.4.2.19). Catalysed by nicotinate-nucleotide pyrophosphorylase (carboxylating): 110485926, 110493651.
(8) Nicotinate D-ribonucleotide => Deamino-NAD+. ATP + Nicotinate D-ribonucleotide <=> Diphosphate + Deamino-NAD+ (R03005, EC 2.7.7.1, 2.7.7.18). Catalysed by nicotinamide mononucleotide adenylyltransferase: nmnat2 (110508758), nmnat3 (110508888), 110530301, nmnat1 (110532330).
(9) Deamino-NAD+ => NAD+. ATP + Deamino-NAD+ + L-Glutamine + H2O <=> AMP + Diphosphate + NAD+ + L-Glutamate (R00257, EC 6.3.5.1). Catalysed by NAD+ synthase (glutamine-hydrolysing): nadsyn1 (110506400).

## Reaction sequence 3 (genes listed for only part of it)
(1) 4-Hydroxybenzoate + all-trans-Polyprenyl diphosphate => 4-Hydroxy-3-polyprenylbenzoate. all-trans-Polyprenyl diphosphate + 4-Hydroxybenzoate <=> 4-Hydroxy-3-polyprenylbenzoate + Diphosphate (R05000, EC 2.5.1.39). Catalysed by 4-hydroxybenzoate polyprenyltransferase: 110535830, 118964873.
(2) 4-Hydroxy-3-polyprenylbenzoate => 3,4-Dihydroxy-5-polyprenylbenzoate. 4-Hydroxy-3-polyprenylbenzoate + 2 Reduced [2Fe-2S] ferredoxin + Oxygen + 2 H+ <=> 3,4-Dihydroxy-5-polyprenylbenzoate + 2 Oxidized [2Fe-2S] ferredoxin + H2O (R08770, EC 1.14.15.45). Catalysed by 4-hydroxy-3-polyprenylbenzoate 5-hydroxylase / 2-methoxy-6-polyprenylphenol 4-hydroxylase: coq6 (110505567).
(3) 3,4-Dihydroxy-5-polyprenylbenzoate => 3-Methoxy-4-hydroxy-5-polyprenylbenzoate. 3,4-Dihydroxy-5-polyprenylbenzoate + S-Adenosyl-L-methionine <=> 3-Methoxy-4-hydroxy-5-polyprenylbenzoate + S-Adenosyl-L-homocysteine (R08771, EC 2.1.1.114). Catalysed by polyprenyldihydroxybenzoate methyltransferase / 3-demethylubiquinol 3-O-methyltransferase: 110490015, coq3 (110519152).
(4) 3-Methoxy-4-hydroxy-5-polyprenylbenzoate => 2-Polyprenyl-6-methoxyphenol. 3-Methoxy-4-hydroxy-5-polyprenylbenzoate <=> 2-Polyprenyl-6-methoxyphenol + CO2 (R08772, EC 4.1.1.130). Catalysed by 4-hydroxy-3-methoxy-5-polyprenylbenzoate decarboxylase: coq4 (110523570).
(5) 2-Polyprenyl-6-methoxyphenol => 2-Methoxy-6-all-trans-polyprenyl-1,4-benzoquinol. 2-Polyprenyl-6-methoxyphenol + 2 Reduced [2Fe-2S] ferredoxin + Oxygen + 2 H+ <=> 2-Methoxy-6-all-trans-polyprenyl-1,4-benzoquinol + 2 Oxidized [2Fe-2S] ferredoxin + H2O (R13426, EC 1.14.15.46). Catalysed by 4-hydroxy-3-polyprenylbenzoate 5-hydroxylase / 2-methoxy-6-polyprenylphenol 4-hydroxylase: coq6.
(6) 2-Methoxy-6-all-trans-polyprenyl-1,4-benzoquinol => 5-Methoxy-2-methyl-3-(all-trans-polyprenyl)benzene-1,4-diol. S-Adenosyl-L-methionine + 2-Methoxy-6-all-trans-polyprenyl-1,4-benzoquinol <=> S-Adenosyl-L-homocysteine + 5-Methoxy-2-methyl-3-(all-trans-polyprenyl)benzene-1,4-diol (R09737, EC 2.1.1.201). Catalysed by 2-methoxy-6-polyprenyl-1,4-benzoquinol methylase: coq5 (110526031).
(7) 5-Methoxy-2-methyl-3-(all-trans-polyprenyl)benzene-1,4-diol => 2-Polyprenyl-3-methyl-6-methoxy-1,4-benzoquinone. Reaction R13456. No gene is listed for this step.
(8) 2-Polyprenyl-3-methyl-6-methoxy-1,4-benzoquinone => 2-Polyprenyl-3-methyl-5-hydroxy-6-methoxy-1,4-benzoquinone. 2-Polyprenyl-3-methyl-6-methoxy-1,4-benzoquinone + NADH + Oxygen <=> 2-Polyprenyl-3-methyl-5-hydroxy-6-methoxy-1,4-benzoquinone + NAD+ + H2O (R13408, EC 1.14.13.253). Catalysed by 3-demethoxyubiquinone 3-hydroxylase (NADH): coq7 (100301840), 110493493.
(9) 2-Polyprenyl-3-methyl-5-hydroxy-6-methoxy-1,4-benzoquinone => Ubiquinone. 2-Polyprenyl-3-methyl-5-hydroxy-6-methoxy-1,4-benzoquinone + S-Adenosyl-L-methionine <=> Ubiquinone + S-Adenosyl-L-homocysteine (R08781, EC 2.1.1.64). Catalysed by polyprenyldihydroxybenzoate methyltransferase / 3-demethylubiquinol 3-O-methyltransferase: 110490015, coq3.

## Reaction sequence 4
(1) IMP => N6-(1,2-Dicarboxyethyl)-AMP. GTP + IMP + L-Aspartate <=> GDP + Orthophosphate + N6-(1,2-Dicarboxyethyl)-AMP (R01135, EC 6.3.4.4). Catalysed by adenylosuccinate synthase: 110497967, adss2 (110499292), 110502989, 110505490, 110509981, 110522301, 110529686, 110533991.
(2) N6-(1,2-Dicarboxyethyl)-AMP => AMP. N6-(1,2-Dicarboxyethyl)-AMP <=> Fumarate + AMP (R01083, EC 4.3.2.2). Catalysed by adenylosuccinate lyase: 110486126, 110538015.
(3) AMP => ADP. ATP + AMP <=> 2 ADP (R00127, EC 2.7.4.3). Catalysed by adenylate kinase: 110489317, 110496156, ak7b (110497648), ak5 (110508258), 110509821, 110521798, 110523607, ak4 (110524727), ak8 (110526087), ak7a (110529318); adenylate kinase: ak6 (110536429); adenylate/nucleoside-diphosphate kinase: ak9 (110522369). Alternatively: Nucleoside triphosphate + AMP <=> NDP + ADP (R00333, EC 2.7.4.10). Catalysed by nucleoside-triphosphate--adenylate kinase: 110523952, ak3 (110536977).
(4) ADP => ATP. ATP + NDP <=> ADP + Nucleoside triphosphate (R00331, EC 2.7.4.6). Catalysed by nucleoside-diphosphate kinase: 100135963, nme4 (100301668), nme7 (100301725), ndkb (100305319), 110494618, nme2a (110498934), nme6 (110522647), nme3 (110537887), 110538120; adenylate/nucleoside-diphosphate kinase: ak9.

## Reaction sequence 5
(1) UMP <=> UDP. ATP + UMP <=> ADP + UDP (R00158, EC 2.7.4.14). Catalysed by UMP-CMP kinase: cmpk1 (110530069); UMP-CMP kinase 2, mitochondrial: cmpk2 (110505317).
(2) UDP <=> UTP. ATP + UDP <=> ADP + UTP (R00156, EC 2.7.4.6). Catalysed by nucleoside-diphosphate kinase: 100135963, nme4, nme7, ndkb, 110494618, nme2a, nme6, nme3, 110538120; adenylate/nucleoside-diphosphate kinase: ak9.
(3) UTP => CTP. ATP + UTP + Ammonia <=> ADP + Orthophosphate + CTP (R00571, EC 6.3.4.2). Catalysed by CTP synthase: 110488169, 110496409, ctps1b (110519510). Alternatively: ATP + UTP + L-Glutamine + H2O <=> ADP + Orthophosphate + CTP + L-Glutamate (R00573, EC 6.3.4.2). Catalysed by CTP synthase: 110488169, 110496409, ctps1b.
(4) CTP <=> CDP. ATP + CDP <=> ADP + CTP (R00570, EC 2.7.4.6). Catalysed by nucleoside-diphosphate kinase: 100135963, nme4, nme7, ndkb, 110494618, nme2a, nme6, nme3, 110538120; adenylate/nucleoside-diphosphate kinase: ak9.

## Reaction sequence 6
(1) Tetrahydrofolate => 5,10-Methylenetetrahydrofolate. 5,10-Methylenetetrahydrofolate + Glycine + H2O <=> Tetrahydrofolate + L-Serine (R00945, EC 2.1.2.1). Catalysed by glycine hydroxymethyltransferase: shmt2 (110494773), 110514212, shmt1 (110514494).
(2) 5,10-Methylenetetrahydrofolate <=> 5,10-Methenyltetrahydrofolate. 5,10-Methylenetetrahydrofolate + NADP+ <=> 5,10-Methenyltetrahydrofolate + NADPH (R01220, EC 1.5.1.5). Catalysed by methylenetetrahydrofolate dehydrogenase (NADP+) / methenyltetrahydrofolate cyclohydrolase / formyltetrahydrofolate synthetase: mthfd1b (110497985), 110521990. Alternatively: 5,10-Methylenetetrahydrofolate + NAD+ <=> 5,10-Methenyltetrahydrofolate + NADH (R01218, EC 1.5.1.15). Catalysed by methylenetetrahydrofolate dehydrogenase(NAD+) / 5,10-methenyltetrahydrofolate cyclohydrolase: 110525703, mthfd2 (110536073), mthfd2l (110536461).
(3) 5,10-Methenyltetrahydrofolate <=> 10-Formyltetrahydrofolate. 5,10-Methenyltetrahydrofolate + H2O <=> 10-Formyltetrahydrofolate + H+ (R01655, EC 3.5.4.9). Catalysed by methylenetetrahydrofolate dehydrogenase (NADP+) / methenyltetrahydrofolate cyclohydrolase / formyltetrahydrofolate synthetase: mthfd1b, 110521990; methylenetetrahydrofolate dehydrogenase(NAD+) / 5,10-methenyltetrahydrofolate cyclohydrolase: 110525703, mthfd2, mthfd2l.
(4) 10-Formyltetrahydrofolate => Tetrahydrofolate. Tetrahydrofolate + Formate + ATP <=> ADP + Orthophosphate + 10-Formyltetrahydrofolate (R00943, EC 6.3.4.3). Catalysed by methylenetetrahydrofolate dehydrogenase (NADP+) / methenyltetrahydrofolate cyclohydrolase / formyltetrahydrofolate synthetase: mthfd1b, 110521990; monofunctional C1-tetrahydrofolate synthase, mitochondrial: mthfd1l (110522392).

## Reaction sequence 7
(1) Pantothenate => D-4'-Phosphopantothenate. ATP + Pantothenate <=> ADP + D-4'-Phosphopantothenate (R03018, EC 2.7.1.33). Catalysed by type II pantothenate kinase: pank1a (110491289), pank1b (110491396), 110498993, 110499498, pank2 (110505981).
(2) D-4'-Phosphopantothenate => (R)-4'-Phosphopantothenoyl-L-cysteine. ATP + D-4'-Phosphopantothenate + L-Cysteine <=> AMP + Diphosphate + (R)-4'-Phosphopantothenoyl-L-cysteine (R04230, EC 6.3.2.51). Catalysed by phosphopantothenate---cysteine ligase (ATP): ppcs (110527825).
(3) (R)-4'-Phosphopantothenoyl-L-cysteine => Pantetheine 4'-phosphate. (R)-4'-Phosphopantothenoyl-L-cysteine <=> Pantetheine 4'-phosphate + CO2 (R03269, EC 4.1.1.36). Catalysed by phosphopantothenoylcysteine decarboxylase: ppcdc (110510429).
(4) Pantetheine 4'-phosphate => Dephospho-CoA. ATP + Pantetheine 4'-phosphate <=> Diphosphate + Dephospho-CoA (R03035, EC 2.7.7.3). Catalysed by phosphopantetheine adenylyltransferase / dephospho-CoA kinase: coasy (110491699).
(5) Dephospho-CoA => CoA. ATP + Dephospho-CoA <=> ADP + CoA (R00130, EC 2.7.1.24). Catalysed by dephospho-CoA kinase: dcakd (110491702); phosphopantetheine adenylyltransferase / dephospho-CoA kinase: coasy.

## Reaction sequence 8
(1) GTP => (8S)-3',8-Cyclo-7,8-dihydroguanosine 5'-triphosphate. GTP + S-Adenosyl-L-methionine + Reduced acceptor <=> (8S)-3',8-Cyclo-7,8-dihydroguanosine 5'-triphosphate + 5'-Deoxyadenosine + L-Methionine + Acceptor (R09394, EC 4.1.99.22). Catalysed by GTP 3',8-cyclase / cyclic pyranopterin monophosphate synthase: 110505250, mocs1 (110506242).
(2) (8S)-3',8-Cyclo-7,8-dihydroguanosine 5'-triphosphate => Precursor Z. (8S)-3',8-Cyclo-7,8-dihydroguanosine 5'-triphosphate + H2O <=> Precursor Z + Diphosphate (R11372, EC 4.6.1.17). Catalysed by GTP 3',8-cyclase / cyclic pyranopterin monophosphate synthase: 110505250, mocs1.
(3) Precursor Z => Molybdopterin. Precursor Z + 2 Thiocarboxy-[sulfur-carrier protein] <=> Molybdopterin + 2 Sulfur-carrier protein (R09395, EC 2.8.1.12). Catalysed by molybdopterin synthase catalytic subunit: 110536792, 118936294.
(4) Molybdopterin => Adenylated molybdopterin. ATP + Molybdopterin <=> Diphosphate + Adenylated molybdopterin (R09726, EC 2.7.7.75). Catalysed by gephyrin: 110497637, gphna (110504229), 110521090, gphnb (110529226).
(5) Adenylated molybdopterin => Molybdoenzyme molybdenum cofactor. Adenylated molybdopterin + Molybdate <=> Molybdoenzyme molybdenum cofactor + AMP + H2O (R09735, EC 2.10.1.1). Catalysed by gephyrin: 110497637, gphna, 110521090, gphnb.

## Reaction sequence 9
(1) Octanoyl-[acp] => [Glycine cleavage system H]-N6-octanoyl-L-lysine. Octanoyl-[acp] + Glycine cleavage system H <=> [Glycine cleavage system H]-N6-octanoyl-L-lysine + Acyl-carrier protein (R12428, EC 2.3.1.181). Catalysed by lipoyl(octanoyl) transferase 2: 110503488, 110507300.
(2) [Glycine cleavage system H]-N6-octanoyl-L-lysine => Dihydrolipoylprotein. [Glycine cleavage system H]-N6-octanoyl-L-lysine + [Fe-S] cluster scaffold protein carrying a [4Fe-4S]2+ cluster + 2 S-Adenosyl-L-methionine + 2 Reduced [2Fe-2S] ferredoxin + 8 H+ <=> Dihydrolipoylprotein + [Fe-S] cluster scaffold protein + 2 Hydrogen sulfide + 4 Fe2+ + 2 L-Methionine + 2 5'-Deoxyadenosine + 2 Oxidized [2Fe-2S] ferredoxin (R12424, EC 2.8.1.8). Catalysed by lipoyl synthase: 110512972, 118936497.
(3) Dihydrolipoylprotein => Enzyme N6-(dihydrolipoyl)lysine. Dihydrolipoylprotein + Lipoyl-carrier protein E2 <=> Glycine cleavage system H + Enzyme N6-(dihydrolipoyl)lysine (R12432, EC 2.3.1.204). Catalysed by lipoyltransferase 1: 110527356.

## Reaction sequence 10 (genes listed for only part of it)
(1) D-Glucose 1-phosphate => UDP-glucose. UTP + D-Glucose 1-phosphate <=> Diphosphate + UDP-glucose (R00289, EC 2.7.7.9). Catalysed by UTP--glucose-1-phosphate uridylyltransferase: 110486011, 110493726, 110531757, ugp2b (118943941).
(2) UDP-glucose => UDP-glucuronate. UDP-glucose + H2O + 2 NAD+ <=> UDP-glucuronate + 2 NADH + 2 H+ (R00286, EC 1.1.1.22). Catalysed by UDPglucose 6-dehydrogenase: 110510099, 110518820, 110534110, 118936829.
(3) UDP-glucuronate => beta-D-Glucuronoside. UDP-glucuronate + ROH <=> UDP + beta-D-Glucuronoside (R01383, EC 2.4.1.17). Catalysed by glucuronosyltransferase: 110489961, 110491705, 110492036, 110492262, 110500630, 110500636, 110500688, 110501343, 110501489, 110502045, 110506462, 110506463, 110506464, 110509173, ugt5g2 (110509371), 110525429, 110525460, 110525461, 110526346, 110526348, ugt5g1 (110531670), 110533254, 110533255, 110535845, 110536871, 110537351, 118936302, 118943577.
(4) beta-D-Glucuronoside => D-Glucuronate. H2O + beta-D-Glucuronoside <=> D-Glucuronate + Alcohol (R01478, EC 3.2.1.31). Catalysed by beta-glucuronidase: gusb (110533291), 110537844.
(5) D-Glucuronate => L-Gulonate. L-Gulonate + NADP+ <=> D-Glucuronate + NADPH + H+ (R01481, EC 1.1.1.2). Catalysed by alcohol dehydrogenase (NADP+): akr1a1b (110521781), 110524697, akr1a1a (110536147).
(6) L-Gulonate => L-Gulono-1,4-lactone. L-Gulono-1,4-lactone + H2O <=> L-Gulonate (R02933, EC 3.1.1.17). Catalysed by gluconolactonase: rgn (100653478), 110519912.
(7) L-Gulono-1,4-lactone => Ascorbate. Reaction R03184 then R00647 or R10053. No gene is listed for this step.

## Reaction sequence 11
(1) L-Glutamine => Carbamoyl phosphate. 2 ATP + L-Glutamine + HCO3- + H2O <=> 2 ADP + Orthophosphate + L-Glutamate + Carbamoyl phosphate (R00575, EC 6.3.5.5). Catalysed by carbamoyl-phosphate synthase / aspartate carbamoyltransferase / dihydroorotase: cpsaseii (100135860), cad (110522267).
(2) Carbamoyl phosphate => N-Carbamoyl-L-aspartate. Carbamoyl phosphate + L-Aspartate <=> Orthophosphate + N-Carbamoyl-L-aspartate (R01397, EC 2.1.3.2). Catalysed by carbamoyl-phosphate synthase / aspartate carbamoyltransferase / dihydroorotase: cpsaseii, cad.
(3) N-Carbamoyl-L-aspartate => (S)-Dihydroorotate. (S)-Dihydroorotate + H2O <=> N-Carbamoyl-L-aspartate (R01993, EC 3.5.2.3). Catalysed by carbamoyl-phosphate synthase / aspartate carbamoyltransferase / dihydroorotase: cpsaseii, cad.
(4) (S)-Dihydroorotate => Orotate. (S)-Dihydroorotate + Quinone <=> Orotate + Hydroquinone (R01868, EC 1.3.5.2). Catalysed by dihydroorotate dehydrogenase: 110506427, dhodh (110526313).
(5) Orotate + 5-Phospho-alpha-D-ribose 1-diphosphate => Orotidine 5'-phosphate. Orotidine 5'-phosphate + Diphosphate <=> Orotate + 5-Phospho-alpha-D-ribose 1-diphosphate (R01870, EC 2.4.2.10). Catalysed by uridine monophosphate synthetase: umps (110501533), 110520037.
(6) Orotidine 5'-phosphate => UMP. Orotidine 5'-phosphate <=> UMP + CO2 (R00965, EC 4.1.1.23). Catalysed by uridine monophosphate synthetase: umps, 110520037.

## Reaction sequence 12 (genes listed for only part of it)
(1) L-Glutamyl-tRNA(Glu) => (S)-4-Amino-5-oxopentanoate. Reaction R04109. No gene is listed for this step.
(2) (S)-4-Amino-5-oxopentanoate => 5-Aminolevulinate. Reaction R02272. No gene is listed for this step.
(3) 5-Aminolevulinate => Porphobilinogen. Reaction R00036 (110509774, alad), as in step 2 of reaction sequence 1.
(4) Porphobilinogen => Hydroxymethylbilane. Reaction R00084 (hmbsb, 110507390, hmbsa), as in step 3 of reaction sequence 1.
(5) Hydroxymethylbilane => Uroporphyrinogen III. Reaction R03165 (uros, 110515885), as in step 4 of reaction sequence 1.
(6) Uroporphyrinogen III => Coproporphyrinogen III. Reaction R03197 (110508716, 110530331), as in step 5 of reaction sequence 1.
(7) Coproporphyrinogen III => Coproporphyrin III. Coproporphyrinogen III + 3 Oxygen <=> Coproporphyrin III + 3 Hydrogen peroxide (R04178, EC 1.3.3.15). Catalysed by protoporphyrinogen/coproporphyrinogen III oxidase: ppox, 110538776.
(8) Coproporphyrin III => Fe-coproporphyrin III. Fe-coproporphyrin III + 2 H+ <=> Coproporphyrin III + Fe2+ (R11329, EC 4.99.1.9). Catalysed by protoporphyrin/coproporphyrin ferrochelatase: fech.
(9) Fe-coproporphyrin III => Heme. Reaction R11522. No gene is listed for this step.

## Reaction sequence 13 (genes listed for only part of it)
(1) L-Aspartate => Iminoaspartate. L-Aspartate + NAD+ <=> Iminoaspartate + NADH + H+ (R07410, EC 1.4.1.21). Catalysed by aspartate dehydrogenase: aspdh (110487448), aspdh (110511852). Alternatively: L-Aspartate + NADP+ <=> Iminoaspartate + NADPH + H+ (R07407, EC 1.4.1.21). Catalysed by aspartate dehydrogenase: aspdh.
(2) Iminoaspartate => Quinolinate. Reaction R04292. No gene is listed for this step.
(3) Quinolinate => Nicotinate D-ribonucleotide. Reaction R03348 (110485926, 110493651), as in step 7 of reaction sequence 2.
(4) Nicotinate D-ribonucleotide => Deamino-NAD+. Reaction R03005 (nmnat2, nmnat3, 110530301, nmnat1), as in step 8 of reaction sequence 2.
(5) Deamino-NAD+ => NAD+. Reaction R00257 (nadsyn1), as in step 9 of reaction sequence 2.

## Reaction sequence 14
(1) Octanoyl-[acp] => [Lipoyl-carrier protein E2]-N6-octanoyl-L-lysine. Octanoyl-[acp] + Lipoyl-carrier protein E2 <=> [Lipoyl-carrier protein E2]-N6-octanoyl-L-lysine + Acyl-carrier protein (R12427, EC 2.3.1.181). Catalysed by lipoyltransferase 1: 110527356.
(2) [Lipoyl-carrier protein E2]-N6-octanoyl-L-lysine => Enzyme N6-(dihydrolipoyl)lysine. [Lipoyl-carrier protein E2]-N6-octanoyl-L-lysine + [Fe-S] cluster scaffold protein carrying a [4Fe-4S]2+ cluster + 2 S-Adenosyl-L-methionine + 2 Reduced [2Fe-2S] ferredoxin + 8 H+ <=> Enzyme N6-(dihydrolipoyl)lysine + [Fe-S] cluster scaffold protein + 2 Hydrogen sulfide + 4 Fe2+ + 2 L-Methionine + 2 5'-Deoxyadenosine + 2 Oxidized [2Fe-2S] ferredoxin (R12423, EC 2.8.1.8). Catalysed by lipoyl synthase: 110512972, 118936497.
(3) From the substrate of step 1: Octanoyl-[acp] => [Glycine cleavage system H]-N6-octanoyl-L-lysine. Reaction R12428 (110503488, 110507300), as in step 1 of reaction sequence 9.
(4) [Glycine cleavage system H]-N6-octanoyl-L-lysine => Dihydrolipoylprotein. Reaction R12424 (110512972, 118936497), as in step 2 of reaction sequence 9.

## Reaction sequence 15
(1) L-Glutamate => gamma-L-Glutamyl-L-cysteine. ATP + L-Glutamate + L-Cysteine <=> ADP + Orthophosphate + gamma-L-Glutamyl-L-cysteine (R00894, EC 6.3.2.2). Catalysed by glutamate---cysteine ligase catalytic subunit: gclc (110499382), 110502703.
(2) gamma-L-Glutamyl-L-cysteine => Glutathione. ATP + gamma-L-Glutamyl-L-cysteine + Glycine <=> ADP + Orthophosphate + Glutathione (R00497, EC 6.3.2.3). Catalysed by glutathione synthase: gss (110532297).

## Further reactions
L-Glutamate => L-Glutamyl-tRNA(Glu). tRNA(Glu) + L-Glutamate + ATP <=> L-Glutamyl-tRNA(Glu) + Diphosphate + AMP (R05578, EC 6.1.1.17). Catalysed by glutamyl-tRNA synthetase: 110513275, ears2 (110514041); bifunctional glutamyl/prolyl-tRNA synthetase: eprs1 (110505247), 110506264.
Malonyl-[acp] methyl ester => 3-Ketoglutaryl-[acp] methyl ester. Malonyl-[acp] methyl ester + Malonyl-[acyl-carrier protein] <=> 3-Ketoglutaryl-[acp] methyl ester + CO2 + Acyl-carrier protein (R10115, EC 2.3.1.179). Catalysed by 3-oxoacyl-[acyl-carrier-protein] synthase II: oxsm (110496427).
Glutaryl-[acp] methyl ester => 3-Ketopimeloyl-[acp] methyl ester. Glutaryl-[acp] methyl ester + Malonyl-[acyl-carrier protein] <=> 3-Ketopimeloyl-[acp] methyl ester + CO2 + Acyl-carrier protein (R10119, EC 2.3.1.179). Catalysed by 3-oxoacyl-[acyl-carrier-protein] synthase II: oxsm.
Riboflavin => FMN. ATP + Riboflavin <=> ADP + FMN (R00549, EC 2.7.1.26). Catalysed by riboflavin kinase: rfk (110525388), 110535787.
FMN => FAD. ATP + FMN <=> Diphosphate + FAD (R00161, EC 2.7.7.2). Catalysed by FAD synthetase: 110508507, 110536177.
5-Methoxy-2-methyl-3-(all-trans-polyprenyl)benzene-1,4-diol => 3-Demethylubiquinol. 5-Methoxy-2-methyl-3-(all-trans-polyprenyl)benzene-1,4-diol + Reduced acceptor + Oxygen <=> 3-Demethylubiquinol + Acceptor + H2O (R12067, EC 1.14.99.60). Catalysed by 3-demethoxyubiquinol 3-hydroxylase: coq7, 110493493.
Cob(II)yrinate a,c diamide => Adenosyl cobyrinate a,c diamide. 2 ATP + 2 Cob(II)yrinate a,c diamide + [Reduced NADPH---hemoprotein reductase] <=> 2 Triphosphate + 2 Adenosyl cobyrinate a,c diamide + [Oxidized NADPH---hemoprotein reductase] (R12184, EC 2.5.1.17). Catalysed by cob(I)alamin adenosyltransferase: mmab (110535762).
D-Fructose 6-phosphate => D-Mannose 6-phosphate. D-Mannose 6-phosphate <=> D-Fructose 6-phosphate (R00772, EC 5.3.1.8). Catalysed by mannose-6-phosphate isomerase: mpi (110491879).
D-Mannose 6-phosphate <=> D-Mannose 1-phosphate (R01818, EC 5.4.2.8). Catalysed by phosphomannomutase: pmm1 (110486421), 110514760, pmm2 (110517593), 110538367.
D-Mannose 1-phosphate => GDP-mannose. GTP + D-Mannose 1-phosphate <=> Diphosphate + GDP-mannose (R00885, EC 2.7.7.13). Catalysed by mannose-1-phosphate guanylyltransferase: 110501540, 110520030, gmppb (110528640).
Dihydropteroate => Dihydrofolate. ATP + Dihydropteroate + L-Glutamate <=> ADP + Orthophosphate + Dihydrofolate (R02237, EC 6.3.2.17). Catalysed by folylpolyglutamate synthase: fpgs (110523240), 110535856.
Dihydrofolate <=> Tetrahydrofolate. Tetrahydrofolate + NAD+ <=> Dihydrofolate + NADH + H+ (R00936, EC 1.5.1.3). Catalysed by dihydrofolate reductase: 110502187, zgc:153031 (110522864), dhfr (110536425).
Dihydrofolate <=> Tetrahydrofolate. Tetrahydrofolate + NADP+ <=> Dihydrofolate + NADPH + H+ (R00939, EC 1.5.1.3). Catalysed by dihydrofolate reductase: 110502187, zgc:153031, dhfr.
2-Oxo-3-hydroxy-4-phosphobutanoate <=> O-Phospho-4-hydroxy-L-threonine. O-Phospho-4-hydroxy-L-threonine + 2-Oxoglutarate <=> 2-Oxo-3-hydroxy-4-phosphobutanoate + L-Glutamate (R05085, EC 2.6.1.52). Catalysed by phosphoserine aminotransferase: psat1 (110536504).
Pyridoxine phosphate => Pyridoxal phosphate. Pyridoxine phosphate + Oxygen <=> Hydrogen peroxide + Pyridoxal phosphate (R00278, EC 1.4.3.5). Catalysed by pyridoxamine 5'-phosphate oxidase: pnpo (100305334), 110499124.
Thiamin monophosphate => Thiamine. Thiamin monophosphate + H2O <=> Thiamine + Orthophosphate (R02135, EC 3.1.3.1). Catalysed by alkaline phosphatase: 110494447, 110494449, alp3 (110507152), alpi.1 (110525842), 110527998, alpi.2 (110528208).
Thiamine => Thiamin diphosphate. ATP + Thiamine <=> AMP + Thiamin diphosphate (R00619, EC 2.7.6.2). Catalysed by thiamine pyrophosphokinase: tpk1 (101268974).
L-Valine <=> 3-Methyl-2-oxobutanoic acid. L-Valine + 2-Oxoglutarate <=> 3-Methyl-2-oxobutanoic acid + L-Glutamate (R01214, EC 2.6.1.42). Catalysed by branched-chain amino acid aminotransferase: 110486641, bcat1 (110490300), 110538599.
3-Aminopropanal => beta-Alanine. 3-Aminopropanal + NAD+ + H2O <=> beta-Alanine + NADH + H+ (R00904, EC 1.2.1.3). Catalysed by aldehyde dehydrogenase (NAD+): aldh3a2b (110490101), 110503243, 110503794, 110504740, 110508067, 110508068, aldh16a1 (110537937), 110538859.
7,8-Dihydroneopterin 3'-triphosphate => 7,8-Dihydroneopterin. 7,8-Dihydroneopterin 3'-triphosphate + 3 H2O <=> 7,8-Dihydroneopterin + 3 Orthophosphate (R04620, EC 3.1.3.1). Catalysed by alkaline phosphatase: 110494447, 110494449, alp3, alpi.1, 110527998, alpi.2.
Phylloquinol => Vitamin K1 epoxide. Gla protein + Vitamin K1 epoxide + H2O <=> Gla protein precursor + Phylloquinol + CO2 + Oxygen (R05144, EC 4.1.1.90). Catalysed by vitamin K-dependent gamma-carboxylase: ggcx (110509897).
Vitamin K1 epoxide => Phylloquinone. Phylloquinone + Oxidized dithiothreitol + H2O <=> Vitamin K1 epoxide + Dithiothreitol (R03511, EC 1.17.4.4). Catalysed by vitamin-K-epoxide reductase (warfarin-sensitive): vkorc1 (110529490), 110537845, vkorc1l1 (118966696).
Phylloquinone => Phylloquinol. Phylloquinone + NADH + H+ <=> Phylloquinol + NAD+ (R03816, EC 1.6.5.2). Catalysed by NAD(P)H dehydrogenase (quinone): nqo1 (110513842), nqo1 (110519426).
Heme => Heme O. Heme + H2O + trans,trans-Farnesyl diphosphate <=> Heme O + Diphosphate (R07411, EC 2.5.1.141). Catalysed by heme o synthase: cox10 (110499245).
Heme O => Heme A. Heme O + H2O + 2 Acceptor <=> Heme A + 2 Reduced acceptor (R07412, EC 1.17.99.9). Catalysed by heme a synthase: cox15 (110502253).
GTP => 7,8-Dihydroneopterin 3'-triphosphate. GTP + H2O <=> 7,8-Dihydroneopterin 3'-triphosphate + Formate (R00424, EC 3.5.4.16). Catalysed by GTP cyclohydrolase IA: 100136794, 110497538, 110498968, 110502330.
7,8-Dihydroneopterin 3'-triphosphate => 6-Pyruvoyltetrahydropterin. 7,8-Dihydroneopterin 3'-triphosphate <=> 6-Pyruvoyltetrahydropterin + Triphosphate (R04286, EC 4.2.3.12). Catalysed by 6-pyruvoyltetrahydropterin/6-carboxytetrahydropterin synthase: pts (110498891).
6-Pyruvoyltetrahydropterin => Tetrahydrobiopterin. Tetrahydrobiopterin + 2 NADP+ <=> 6-Pyruvoyltetrahydropterin + 2 NADPH + 2 H+ (R08208, EC 1.1.1.153). Catalysed by sepiapterin reductase: 110509835.
Menaquinol => 2,3-Epoxymenaquinone. 2,3-Epoxymenaquinone + Gla protein + H2O <=> Menaquinol + Gla protein precursor + CO2 + Oxygen (R09991, EC 4.1.1.90). Catalysed by vitamin K-dependent gamma-carboxylase: ggcx.
2,3-Epoxymenaquinone => Menaquinone. 2,3-Epoxymenaquinone + Dithiothreitol <=> Menaquinone + Oxidized dithiothreitol + H2O (R09992, EC 1.17.4.4). Catalysed by vitamin-K-epoxide reductase (warfarin-sensitive): vkorc1, 110537845, vkorc1l1.
Menaquinone => Menaquinol. Menaquinone + H+ + NADH <=> Menaquinol + NAD+ (R02964, EC 1.6.5.2). Catalysed by NAD(P)H dehydrogenase (quinone): nqo1.
NAD+ => NADP+. ATP + NAD+ <=> ADP + NADP+ (R00104, EC 2.7.1.23). Catalysed by NAD+ kinase: nadka (110492223), nadk2 (110522933), nadkb (110530776), 110532386.
Dihydrofolate <=> Folate. Dihydrofolate + NAD+ <=> Folate + NADH + H+ (R02235, EC 1.5.1.3). Catalysed by dihydrofolate reductase: 110502187, zgc:153031, dhfr.
Folate => Tetrahydrofolate. Tetrahydrofolate + 2 NAD+ <=> Folate + 2 NADH + 2 H+ (R00937, EC 1.5.1.3). Catalysed by dihydrofolate reductase: 110502187, zgc:153031, dhfr.
Tetrahydrofolate <=> THF-L-glutamate. ATP + Tetrahydrofolate + L-Glutamate <=> ADP + Orthophosphate + THF-L-glutamate (R00942, EC 6.3.2.17). Catalysed by folylpolyglutamate synthase: fpgs, 110535856.
Folate => Tetrahydrofolate. Tetrahydrofolate + 2 NADP+ <=> Folate + 2 NADPH + 2 H+ (R00940, EC 1.5.1.3). Catalysed by dihydrofolate reductase: 110502187, zgc:153031, dhfr.
Dihydrofolate <=> Folate. Dihydrofolate + NADP+ <=> Folate + NADPH + H+ (R02236, EC 1.5.1.3). Catalysed by dihydrofolate reductase: 110502187, zgc:153031, dhfr.
Enzyme N6-(dihydrolipoyl)lysine <=> Enzyme N6-(lipoyl)lysine. Enzyme N6-(dihydrolipoyl)lysine + NAD+ <=> Enzyme N6-(lipoyl)lysine + NADH + H+ (R07618, EC 1.8.1.4). Catalysed by dihydrolipoyl dehydrogenase: 110492846, 110521345.
beta-Carotene => Retinal. beta-Carotene + Oxygen <=> 2 Retinal (R00032, EC 1.13.11.63). Catalysed by beta-carotene 15,15'-dioxygenase: 110506506, 110526385, bco1 (110526946).
Pyridoxal <=> Pyridoxal phosphate. Pyridoxal phosphate + H2O <=> Pyridoxal + Orthophosphate (R00173, EC 3.1.3.74). Catalysed by pyridoxal phosphatase: pdxp (110523986), 110536163; pyridoxal phosphate phosphatase PHOSPHO2: 110495378, phospho2 (110495433).
Pyridoxal <=> Pyridoxal phosphate. ATP + Pyridoxal <=> ADP + Pyridoxal phosphate (R00174, EC 2.7.1.35). Catalysed by pyridoxine kinase: 110495943, 110501899, pdxka (110520167), pdxkb (110527558).
L-Methionine => S-Adenosyl-L-methionine. Orthophosphate + Diphosphate + S-Adenosyl-L-methionine <=> ATP + L-Methionine + H2O (R00177, EC 2.5.1.6). Catalysed by S-adenosylmethionine synthetase: 110491529, 110502651, mat2aa (110509902), 110523691, 110525708, 110530927, mat2b (110533399), 110536081, mat2al (110537066).
Nicotinate => Nicotinate D-ribonucleotide. Nicotinate D-ribonucleotide + Diphosphate + ADP + Orthophosphate <=> Nicotinate + 5-Phospho-alpha-D-ribose 1-diphosphate + ATP + H2O + H+ (R01724, EC 6.3.4.21). Catalysed by nicotinate phosphoribosyltransferase: naprt (110524674).
Cob(I)alamin => Cobamide coenzyme. ATP + Cob(I)alamin <=> Triphosphate + Cobamide coenzyme (R01492, EC 2.5.1.17). Catalysed by cob(I)alamin adenosyltransferase: mmab.
Pyridoxine <=> Pyridoxine phosphate. ATP + Pyridoxine <=> ADP + Pyridoxine phosphate (R01909, EC 2.7.1.35). Catalysed by pyridoxine kinase: 110495943, 110501899, pdxka, pdxkb.
Pyridoxine <=> Pyridoxine phosphate. Pyridoxine + Orthophosphate <=> Pyridoxine phosphate + H2O (R01911, EC 3.1.3.74). Catalysed by pyridoxal phosphatase: pdxp, 110536163; pyridoxal phosphate phosphatase PHOSPHO2: 110495378, phospho2.
Retinol <=> Retinal. Retinol + NAD+ <=> Retinal + NADH + H+ (R02124, EC 1.1.1.105). Catalysed by all-trans-retinol dehydrogenase (NAD+): sdr16c5b (110489858), 110508828, si:dkey-221h15.4 (110529649), 110530198.
3-(4-Hydroxyphenyl)pyruvate => Homogentisate. 3-(4-Hydroxyphenyl)pyruvate + Oxygen <=> Homogentisate + CO2 (R02521, EC 1.13.11.27). Catalysed by 4-hydroxyphenylpyruvate dioxygenase: 110525565, hpda (110533298), 110535936.
L-Cysteine => [Enzyme]-S-sulfanylcysteine. [Enzyme]-cysteine + L-Cysteine <=> [Enzyme]-S-sulfanylcysteine + L-Alanine (R07460, EC 2.8.1.7). Catalysed by cysteine desulfurase: nfs1 (110527661).
Retinol <=> Retinal. Retinol + NADP+ <=> Retinal + NADPH + H+ (R08379, EC 1.1.1.300). Catalysed by short-chain dehydrogenase/reductase 3: 110492292, dhrs3b (110494444), 110528002, 110532123; retinol dehydrogenase 12: crdh (110488295), 110489812, si:ch211-107o10.3 (110495927), 110496285, 110498290, 110506003, 110518085, 110529132, 110534058, 110535265, zgc:112332 (110535415), si:dkey-73n8.3 (110535416); retinol dehydrogenase 13: 110491616.
7,8-Dihydrobiopterin => Tetrahydrobiopterin. Tetrahydrobiopterin + NADP+ <=> 7,8-Dihydrobiopterin + NADPH + H+ (R11765, EC 1.5.1.3). Catalysed by dihydrofolate reductase: 110502187, zgc:153031, dhfr.
THF-polyglutamate <=> THF-polyglutamate. ATP + THF-polyglutamate(n) + L-Glutamate <=> ADP + Orthophosphate + THF-polyglutamate(n+1) (R04241, EC 6.3.2.17). Catalysed by folylpolyglutamate synthase: fpgs, 110535856.
THF-polyglutamate => Tetrahydrofolate. THF-polyglutamate + (n-1) H2O <=> Tetrahydrofolate + (n-1) L-Glutamate (R04242, EC 3.4.19.9). Catalysed by gamma-glutamyl hydrolase: ggh (110489713), zgc:171566 (110494812), 110535297, gghl (110536323).

Name of this pathway: Biosynthesis of cofactors - Oncorhynchus mykiss (rainbow trout)
KEGG pathway omy01240
Class: Pathway map

## Modules complete in this genome
Ubiquinone biosynthesis, eukaryotes, 4-hydroxybenzoate + polyprenyl-PP => ubiquinone (M00128)
Adenine ribonucleotide biosynthesis, IMP => ADP,ATP (M00049)
Pyrimidine ribonucleotide biosynthesis, UMP => UDP/UTP,CDP/CTP (M00052)
C1-unit interconversion, eukaryotes (M00141)
Coenzyme A biosynthesis, pantothenate => CoA (M00120)
Heme biosynthesis, animals and fungi, glycine => heme (M00868)
Tetrahydrobiopterin biosynthesis, GTP => BH4 (M00842)
Lipoic acid biosynthesis, eukaryotes, octanoyl-ACP => dihydrolipoyl-H (M00882)
Lipoic acid biosynthesis, animals and bacteria, octanoyl-ACP => dihydrolipoyl-H => dihydrolipoyl-E2 (M00883)
Molybdenum cofactor biosynthesis, GTP => molybdenum cofactor (M00880)
NAD biosynthesis, tryptophan => quinolinate => NAD (M00912)
